# 2-Oxocarboxylic acid metabolism - Rickettsia montanensis
KEGG pathway rmo01210
Organism: Rickettsia montanensis (Prokaryotes > Bacteria > Alphaproteobacteria > Rickettsia)
The steps and any description are KEGG's general ones. This genome's genes are matched to them by orthology.
Class: Pathway map

Citrate cycle, first carbon oxidation, oxaloacetate => 2-oxoglutarate (module M00010, complete in this genome):
Step 1: Oxaloacetate + Acetyl-CoA => Citrate. Citrate + CoA <=> Acetyl-CoA + H2O + Oxaloacetate (R00351, EC 2.3.3.1). Catalysed by citrate synthase: gltA (MCI_03810).
Step 2: Citrate => Isocitrate. Citrate <=> cis-Aconitate + H2O (R01325, EC 4.2.1.3). Catalysed by aconitate hydratase: MCI_03420. Then: Isocitrate <=> cis-Aconitate + H2O (R01900, EC 4.2.1.3). Catalysed by aconitate hydratase: MCI_03420. Alternatively: Citrate <=> Isocitrate (R01324, EC 4.2.1.3). Catalysed by aconitate hydratase: MCI_03420.
Step 3: Isocitrate => 2-Oxoglutarate. Isocitrate + NADP+ <=> Oxalosuccinate + NADPH + H+ (R01899, EC 1.1.1.42). Catalysed by isocitrate dehydrogenase: MCI_05965. Then: Oxalosuccinate <=> 2-Oxoglutarate + CO2 (R00268, EC 1.1.1.42). Catalysed by isocitrate dehydrogenase: MCI_05965. Alternatively: Isocitrate + NADP+ <=> 2-Oxoglutarate + CO2 + NADPH + H+ (R00267, EC 1.1.1.42). Catalysed by isocitrate dehydrogenase: MCI_05965.

Further reactions:
- 3-Methyl-2-oxobutanoic acid <=> L-Valine. L-Valine + 2-Oxoglutarate <=> 3-Methyl-2-oxobutanoic acid + L-Glutamate (R01214, EC 2.6.1.42). Catalysed by branched-chain amino acid aminotransferase: MCI_00080.
- (S)-3-Methyl-2-oxopentanoic acid <=> L-Isoleucine. L-Isoleucine + 2-Oxoglutarate <=> (S)-3-Methyl-2-oxopentanoic acid + L-Glutamate (R02199, EC 2.6.1.42). Catalysed by branched-chain amino acid aminotransferase: MCI_00080.
- N-Acetyl-L-glutamate => N-Acetyl-L-glutamate 5-phosphate. ATP + N-Acetyl-L-glutamate <=> ADP + N-Acetyl-L-glutamate 5-phosphate (R02649, EC 2.7.2.8). Catalysed by acetylglutamate kinase: MCI_04895.
- L-Aspartate => 4-Phospho-L-aspartate. ATP + L-Aspartate <=> ADP + 4-Phospho-L-aspartate (R00480, EC 2.7.2.4). Catalysed by aspartate kinase: MCI_03060.
- 4-Phospho-L-aspartate => L-Aspartate 4-semialdehyde. L-Aspartate 4-semialdehyde + Orthophosphate + NADP+ <=> 4-Phospho-L-aspartate + NADPH + H+ (R02291, EC 1.2.1.11). Catalysed by aspartate-semialdehyde dehydrogenase: MCI_06340.
- Links 2-Oxoglutarate + L-Phenylalanine and L-Glutamate + Phenylpyruvate. L-Phenylalanine + 2-Oxoglutarate <=> Phenylpyruvate + L-Glutamate (R00694, EC 2.6.1.1). Catalysed by aspartate aminotransferase: MCI_04800.
- Links 2-Oxoglutarate + L-Tyrosine and L-Glutamate + 3-(4-Hydroxyphenyl)pyruvate. L-Tyrosine + 2-Oxoglutarate <=> 3-(4-Hydroxyphenyl)pyruvate + L-Glutamate (R00734, EC 2.6.1.1). Catalysed by aspartate aminotransferase: MCI_04800.
- 2-Oxoglutarate => Succinyl-CoA. 2-Oxoglutarate + CoA + NAD+ <=> Succinyl-CoA + CO2 + NADH + H+ (R08549, EC 1.2.1.105). Catalysed by 2-oxoglutarate dehydrogenase E1 component: sucA (MCI_05375); dihydrolipoyl dehydrogenase: MCI_00970, MCI_03450; 2-oxoglutarate dehydrogenase E2 component (dihydrolipoamide succinyltransferase): MCI_05370.
- 2-Oxoadipate => Glutaryl-CoA. 2-Oxoadipate + CoA + NAD+ <=> Glutaryl-CoA + CO2 + NADH + H+ (R01933, EC 1.2.1.-). Catalysed by dihydrolipoyl dehydrogenase: MCI_00970, MCI_03450; 2-oxoglutarate dehydrogenase E2 component (dihydrolipoamide succinyltransferase): MCI_05370.
- Pyruvate => Acetyl-CoA. Pyruvate + CoA + NAD+ <=> Acetyl-CoA + CO2 + NADH + H+ (R00209, EC 1.2.1.104). Catalysed by pyruvate dehydrogenase E1 component subunit alpha: MCI_05940; pyruvate dehydrogenase E1 component subunit beta: MCI_05945; dihydrolipoyl dehydrogenase: MCI_00970, MCI_03450; pyruvate dehydrogenase E2 component (dihydrolipoyllysine-residue acetyltransferase): MCI_00630.
- 3-Methyl-2-oxobutanoic acid => 2-Methylpropanoyl-CoA. 3-Methyl-2-oxobutanoic acid + CoA + NAD+ <=> 2-Methylpropanoyl-CoA + CO2 + NADH + H+ (R01210, EC 1.2.1.25). Catalysed by dihydrolipoyl dehydrogenase: MCI_00970, MCI_03450.
- 2-Oxobutanoate <=> (S)-2-Aminobutanoate. (S)-2-Aminobutanoate + 2-Oxoglutarate <=> 2-Oxobutanoate + L-Glutamate (R10991, EC 2.6.1.42). Catalysed by branched-chain amino acid aminotransferase: MCI_00080.
- (S)-3-Methyl-2-oxopentanoic acid => (S)-2-Methylbutanoyl-CoA. (S)-3-Methyl-2-oxopentanoic acid + CoA + NAD+ <=> (S)-2-Methylbutanoyl-CoA + CO2 + NADH + H+ (R03171, EC 1.2.1.25). Catalysed by dihydrolipoyl dehydrogenase: MCI_00970, MCI_03450.
- Oxaloacetate <=> L-Aspartate. L-Aspartate + 2-Oxoglutarate <=> Oxaloacetate + L-Glutamate (R00355, EC 2.6.1.1). Catalysed by aspartate aminotransferase: MCI_04800.
- 4-Methyl-2-oxopentanoate <=> L-Leucine. L-Leucine + 2-Oxoglutarate <=> 4-Methyl-2-oxopentanoate + L-Glutamate (R01090, EC 2.6.1.42). Catalysed by branched-chain amino acid aminotransferase: MCI_00080.
- 4-Methyl-2-oxopentanoate => 3-Methylbutanoyl-CoA. 4-Methyl-2-oxopentanoate + CoA + NAD+ <=> 3-Methylbutanoyl-CoA + CO2 + NADH + H+ (R01651, EC 1.2.1.25). Catalysed by dihydrolipoyl dehydrogenase: MCI_00970, MCI_03450.
- Links 2-Oxo-5-methylthiopentanoic acid and Homomethionine. 2-Oxo-5-methylthiopentanoic acid + L-Amino acid <=> Homomethionine + 2-Oxo acid (R08622, EC 2.6.1.-). Catalysed by branched-chain amino acid aminotransferase: MCI_00080.
- Links 2-Oxo-6-methylthiohexanoic acid and Dihomomethionine. 2-Oxo-6-methylthiohexanoic acid + L-Amino acid <=> Dihomomethionine + 2-Oxo acid (R08626, EC 2.6.1.-). Catalysed by branched-chain amino acid aminotransferase: MCI_00080.

Modules complete in this genome:
- Citrate cycle, first carbon oxidation, oxaloacetate => 2-oxoglutarate (M00010)
- Citrate cycle, second carbon oxidation, 2-oxoglutarate => oxaloacetate (M00011)
- Pyruvate oxidation, pyruvate => acetyl-CoA (M00307)
